AGORA2 Cutibacterium acnes HL002PA1: Folate metabolism
Organism: Cutibacterium acnes HL002PA1
30 reactions and 31 genes.

- chorismate + L-glutamine → 4-amino-4-deoxychorismate + L-glutamate in the cytosol. 4-amino-4-deoxychorismate synthase (EC 2.6.1.85), encoded by 765115.3.9_21_22.peg or 765115.3.9_21_22.peg.
- 4-amino-4-deoxychorismate → 4-Aminobenzoate + H+ + Pyruvate in the cytosol. 4-aminobenzoate synthase (EC 4.1.3.38), encoded by 765115.3.928.peg.
- 2-Amino-4-hydroxy-6-hydroxymethyl-7,8-dihydropteridine + 4-Aminobenzoate → Dihydropteroate + H2O in the cytosol. dihydropteroate synthase (EC 2.5.1.15), encoded by (WP_002517047.1 or HMPREF9613_RS08125) or WP_002516846.1.
- ATP + Dihydropteroate + L-glutamate → ADP + 7,8-Dihydrofolate + H+ + phosphate in the cytosol. dihydrofolate synthase (EC 6.3.2.12), encoded by 765115.3.1314_11_19.peg.
- 7,8-Dihydrofolate + NADP+ ⇌ Folate + NADPH in the cytosol. dihydrofolate reductase (EC 1.5.1.3), encoded by HMPREF9613_RS01625.
- 7,8-Dihydrofolate + H+ + NADPH ⇌ NADP+ + 5,6,7,8-Tetrahydrofolate in the cytosol. Dihydrofolate Reductase (EC 1.5.1.3), encoded by 765115.3.2059_12.peg.
- 5-formyltetrahydrofolate(2-) + L-glutamate ⇌ H+ + N-Formyl-L-glutamate + 5,6,7,8-Tetrahydrofolate in the cytosol. 5-Formyltetrahydrofolate:L-glutamate N-formiminotransferase, encoded by HMPREF9613_RS0111360 or WP_002517988.1.
- ATP + L-glutamate + 5,6,7,8-Tetrahydrofolate → ADP + H+ + phosphate + Tetrahydrofolyl-[Glu](2) in the cytosol. TetrahydrofolateL-glutamate gamma-ligase (ADP-forming) (EC 6.3.2.17), encoded by 765115.3.1314_11_19.peg.
- ATP + Formate + 5,6,7,8-Tetrahydrofolate → 10-Formyltetrahydrofolate + ADP + phosphate in the cytosol. Formate-Tetrahydrofolate Ligase (EC 6.3.2.17), encoded by HMPREF9613_RS09195 or WP_032496461.1.
- 10-Formyltetrahydrofolate + ATP + 4 L-glutamate → 10-formyltetrahydrofolate-[Glu](5) + ADP + 3 H2O + H+ + phosphate in the cytosol. Folylpolyglutamate Synthetase (10Fthf) (EC 6.3.2.17), encoded by HMPREF9613_RS05000 and HMPREF9613_RS05000.
- 10-Formyltetrahydrofolate + H2O → Formate + H+ + 5,6,7,8-Tetrahydrofolate in the cytosol. formyltetrahydrofolate deformylase (EC 3.5.1.10), encoded by HMPREF9613_RS01950 or WP_002516034.1.
- 5-Formiminotetrahydrofolate + L-glutamate ⇌ N-Formimidoyl-L-glutamate + H+ + 5,6,7,8-Tetrahydrofolate in the cytosol. Glutamate formiminotransferase (EC 2.1.2.5) @ Glutamate formyltransferase, encoded by WP_002517988.1 or HMPREF9613_RS0111360.
- Glycine + NAD+ + 5,6,7,8-Tetrahydrofolate → CO2 + 5,10-Methylenetetrahydrofolate + NADH + Ammonium in the cytosol. Glycine Cleavage System (EC 2.1.2.10), encoded by HMPREF9613_RS01985 or WP_002515979.1.
- 5-Methyltetrahydrofolate + NADP+ ⇌ 2 H+ + 5,10-Methylenetetrahydrofolate + NADPH in the cytosol. methylenetetrahydrofolate reductase NADPH2 (EC 1.5.1.20), encoded by HMPREF9613_RS05400.
- 5,10-Methylenetetrahydrofolate + NADP+ ⇌ 5,10-Methenyltetrahydrofolate + NADPH in the cytosol. Methylenetetrahydrofolate Dehydrogenase (NADP) (EC 1.5.1.5), encoded by HMPREF9613_RS01965 and HMPREF9613_RS01965.
- 5-formyltetrahydrofolate(2-) + H+ ⇌ H2O + 5,10-Methenyltetrahydrofolate in the cytosol. aminomethyltransferase, encoded by WP_002515979.1 or HMPREF9613_RS01985.
- H2O + 5,10-Methenyltetrahydrofolate ⇌ 10-Formyltetrahydrofolate + H+ in the cytosol. Methenyltetrahydrofolate Cyclohydrolase (EC 3.5.4.9), encoded by (HMPREF9613_RS09195 or WP_032496461.1) or (HMPREF9613_RS01965 and HMPREF9613_RS01965).
- N2-Formyl-N1-(5-phospho-D-ribosyl)glycinamide + 2 H+ + 5,6,7,8-Tetrahydrofolate ⇌ N1-(5-Phospho-D-ribosyl)glycinamide + H2O + 5,10-Methenyltetrahydrofolate in the cytosol. rxn03005, encoded by HMPREF9613_RS01985 or WP_002515979.1.
- 2-Amino-4-hydroxy-6-hydroxymethyl-7,8-dihydropteridine diphosphate + 4-Aminobenzoate → Dihydropteroate + Diphosphate in the cytosol. dihydropteroate synthase (EC 2.5.1.15), encoded by 765115.3.634.peg.
- 7,8-dihydroneopterin 3-triphosphate(4-) + 3 H2O → Dihydroneopterin + 2 H+ + 3 phosphate in the cytosol. alkaline phosphatase (Dihydroneopterin) (EC 3.1.3.1), encoded by WP_002515940.1 or WP_002515873.1 or WP_002524882.1 or WP_002515785.1.
- Dihydroneopterin → 2-Amino-4-hydroxy-6-hydroxymethyl-7,8-dihydropteridine + glycolaldehyde in the cytosol. dihydroneopterin aldolase (EC 4.1.2.25), encoded by 765115.3.635_7.peg.
- 2-Amino-4-hydroxy-6-hydroxymethyl-7,8-dihydropteridine + ATP → 2-Amino-4-hydroxy-6-hydroxymethyl-7,8-dihydropteridine diphosphate + AMP + H+ in the cytosol. 2-amino-4-hydroxy-6-hydroxymethyldihydropteridine diphosphokinase (EC 2.7.6.3), encoded by 765115.3.636.peg.
- meso-2,6-Diaminoheptanedioate + H2O + NADP+ ⇌ H+ + L-2-Amino-6-oxopimelate + NADPH + Ammonium in the cytosol. Meso-diaminopimelate D-dehydrogenase (EC 1.4.1.16), encoded by 765115.3.1766.peg.
- 7,8-dihydroneopterin 3-triphosphate(4-) + H2O → Dihydroneopterin monophosphate + H+ + Diphosphate in the cytosol. Dihydroneopterin triphosphate pyrophosphatase (EC 3.6.1.-), no gene assigned.
- Dihydroneopterin monophosphate + H2O → Dihydroneopterin + phosphate in the cytosol. Dihydroneopterin monophosphate dephosphorylase (EC 3.6.1.-), no gene assigned.
- 5-formyltetrahydrofolate(2-) + ATP → ADP + 5,10-Methenyltetrahydrofolate + phosphate in the cytosol. 5-Formethyltetrahydrofolate Cyclo-Ligase (EC 6.3.3.2), encoded by (HMPREF9613_RS07095 or WP_002517401.1) or HMPREF9613_RS06375.
- GTP + H2O → Formamidopyrimidine nucleoside triphosphate in the cytosol. GTP 7, 8-8, 9-Dihydrolase (EC 3.5.4.16), encoded by HMPREF9613_RS08165.
- Formamidopyrimidine nucleoside triphosphate + H2O → 2,5-Diaminopyrimidine nucleoside triphosphate + Formate + H+ in the cytosol. Formamidopyrimidine Nucleoside Triphosphate 7, 8-8, 9-Dihydrolase (EC 3.5.4.16), encoded by HMPREF9613_RS08165.
- 2,5-Diaminopyrimidine nucleoside triphosphate → 2,5-Diamino-6-(5-triphosphoryl-3,4-trihydroxy-2-oxopentyl)- amino-4-oxopyrimidine in the cytosol. GTP 7, 8-8, 9-Dihydrolase (EC 3.5.4.16), encoded by HMPREF9613_RS08165.
- 7,8-dihydroneopterin 3-triphosphate(4-) + H2O → 2,5-Diamino-6-(5-triphosphoryl-3,4-trihydroxy-2-oxopentyl)- amino-4-oxopyrimidine in the cytosol. 2-Amino-4-Hydroxy-6- (Erythro-1, 2, 3-Trihydroxypropyl) Dihydropteridine Triphosphate 7, 8-8, 9-Dihydrolase (EC 3.5.4.16), encoded by HMPREF9613_RS08165.

Genes: HMPREF9613_RS0111360, WP_002517988.1, 765115.3.928.peg, 765115.3.9_21_22.peg, WP_002515940.1, WP_002515873.1, WP_002524882.1, WP_002515785.1, 765115.3.1766.peg, HMPREF9613_RS01625, 765115.3.2059_12.peg, 765115.3.1314_11_19.peg, 765115.3.635_7.peg, WP_002517047.1, HMPREF9613_RS08125, WP_002516846.1, 765115.3.634.peg, WP_002515979.1, HMPREF9613_RS01985, HMPREF9613_RS05000, HMPREF9613_RS07095, WP_002517401.1, HMPREF9613_RS06375, HMPREF9613_RS01950, WP_002516034.1, HMPREF9613_RS09195, WP_032496461.1, 765115.3.636.peg, HMPREF9613_RS05400, HMPREF9613_RS01965, HMPREF9613_RS08165